Ascorbate and aldarate metabolism in Gilliamella apicola
Subsystem of KBase model GCF_000599985.1, a genome-scale metabolic model of Gilliamella apicola. It holds 6 reactions and 4 genes.
The model file names no subsystems; reactions are grouped by the subsystem or pathway that their identifiers have in BiGG, VMH, KEGG or MetaCyc, so a group may be only a fragment of its pathway.

1. galactarate hydro-lyase (5-dehydro-4-deoxy-D-glucarate-forming) (rxn03887_c0), EC 4.2.1.42
   D-Mucic acid → H2O + 5-Dehydro-4-deoxy-D-glucarate  (cytosol)
   Genes: garD

2. 5-Dehydro-4-deoxy-D-glucarate tartronate-semialdehyde-lyase (rxn01990_c0), EC 4.1.2.20
   5-Dehydro-4-deoxy-D-glucarate ⇌ Pyruvate + Tartronate semialdehyde  (cytosol)
   Genes: garL

3. rxn02346 (rxn02346_c0), EC 4.1.2.20
   Pyruvate + Tartronate semialdehyde ⇌ 2-Dehydro-3-deoxy-D-glucarate  (cytosol)
   Genes: garL

4. D-glucarate hydro-lyase (rxn07845_c0), EC 4.2.1.40
   D-Glucarate → H2O + 2-Dehydro-3-deoxy-D-glucarate  (cytosol)
   Genes: gudD

5. L-ascorbate 6-phosphate lactonase (rxn07492_c0), EC 3.1.1.-
   H2O + L-Ascorbate 6-phosphate → 3-keto-L-gulonate-6-phosphate  (cytosol)
   Genes: ulaG

6. D-Glucarate hydro-lyase (rxn01989_c0), EC 4.2.1.40
   D-Glucarate → H2O + 5-Dehydro-4-deoxy-D-glucarate  (cytosol)
   Genes: gudD